Lysine biosynthesis in Bacillus subtilis subsp. spizizenii (strain TU-B-10)
Subsystem of Path2Models BMID000000141521, a genome-scale metabolic model of Bacillus subtilis subsp. spizizenii (strain TU-B-10). It holds 17 reactions and 18 genes.
The model assigns no subsystems; reactions are grouped by the KEGG pathway of their KEGG reaction, so a group may be only a fragment of its pathway. Arrows are two-way because the pipeline did not curate directions.

1. ATP:L-aspartate 4-phosphotransferase (MNXR861_i), EC 2.7.2.4
   ATP + L-aspartate(1-) <-> 4-phosphonato-L-aspartic acid(2-) + ADP  (intracellular)
   Genes: GYO_RS24490 [GYO_0595] or dapG [GYO_2032] or GYO_RS36300 [GYO_3093]

2. L-Aspartate-4-semialdehyde:NADP+ oxidoreductase (phosphorylating) (MNXR832_i), EC 1.2.1.11
   H(+) + 4-phosphonato-L-aspartic acid(2-) + NADPH <-> L-aspartate 4-semialdehyde + NADP(+) + phosphate  (intracellular)
   Genes: asd [GYO_2031]

3. L-Homoserine:NAD+ oxidoreductase (MNXR3044_i), EC 1.1.1.3
   H(+) + NADH(2-) + L-aspartate 4-semialdehyde <-> L-homoserine zwitterion + NAD(+)  (intracellular)
   Genes: GYO_RS38330 [GYO_3519]

4. L-homoserine:NADP+ oxidoreductase (MNXR3045_i), EC 1.1.1.3
   H(+) + L-aspartate 4-semialdehyde + NADPH <-> L-homoserine zwitterion + NADP(+)  (intracellular)
   Genes: GYO_RS38330 [GYO_3519]

5. 2,3,4,5-Tetrahydrodipicolinate:NADP+ oxidoreductase (MNXR1556_i), EC 1.3.1.26
   H(+) + NADPH + (S)-2,3-dihydrodipicolinate <-> (S)-2,3,4,5-tetrahydrodipicolinate(2-) + NADP(+)  (intracellular)
   Genes: dapB [GYO_2476]

6. LysW-gamma-L-alpha-aminoadipate 6-semialdehyde:NADP+ 6-oxidoreductase (phosphorylating) (MNXR19007_i), EC 1.2.1.-
   H(+) + LysW-gamma-L-alpha-aminoadipyl 6-phosphate + NADPH <-> 2 H(+) + LysW-gamma-L-alpha-aminoadipate 6-semialdehyde + NADP(+) + phosphate  (intracellular)
   Genes: qoxD [GYO_4206]

7. 2,3,4,5-Tetrahydrodipicolinate:NAD+ oxidoreductase (MNXR15595_i), EC 1.3.1.26
   H(+) + NADH(2-) + (S)-2,3-dihydrodipicolinate <-> (S)-2,3,4,5-tetrahydrodipicolinate(2-) + NAD(+)  (intracellular)
   Genes: dapB [GYO_2476]

8. Acetyl-CoA:L-2,3,4,5-tetrahydrodipicolinate N2-acetyltransferase (MNXR7835_i), EC 2.3.1.89
   H2O + acetyl-CoA(4-) + (S)-2,3,4,5-tetrahydrodipicolinate(2-) <-> CoA + (S)-2-acetamido-6-oxopimelate(2-)  (intracellular)
   Genes: dapD [GYO_1753]

9. R04467 (MNXR36038_i), EC 2.6.1.-
   (S)-2-acetamido-6-oxopimelate(2-) + L-glutamate <-> N-acetyl-LL-2,6-diaminopimelate(1-) + 2-oxoglutarate  (intracellular)
   Genes: GYO_RS29925 [GYO_1734]

10. N6-Acetyl-LL-2,6-diaminoheptanedioate amidohydrolase (MNXR6536_i), EC 3.5.1.47
   acetate + (2S,6S)-2,6-diaminopimelic acid dizwitterion <-> N-acetyl-LL-2,6-diaminopimelate(1-) + H2O  (intracellular)
   Genes: GYO_RS30020 [GYO_1754]

11. L-aspartate-4-semialdehyde hydro-lyase [adding pyruvate and cyclizing; (2S,4S)-4-hydroxy-2,3,4,5-tetrahydrodipicolinate-forming] (MNXR61396_i), EC 4.3.3.-, 4.3.3.7
   pyruvate + L-aspartate 4-semialdehyde <-> H(+) + H2O + (4S)-4-hydroxy-2,3,4,5-tetrahydro-(2S)-dipicolinate  (intracellular)
   Genes: GYO_RS25110 [GYO_0723] or dapA [GYO_2033]

12. UDP-N-acetylmuramoyl-L-alanyl-D-glutamyl-meso-2,6-diaminoheptanedioate:D-alanyl-D-alanine ligase(ADP-forming) (MNXR5251_i), EC 6.3.2.10, 6.3.2.15
   H(+) + UDP-N-acetylmuramoyl-L-alanyl-D-glutamyl-6-carboxy-L-lysyl-D-alanyl-D-alanine + ADP + phosphate <-> UDP-N-acetylmuramoyl-L-alanyl-D-gamma-glutamyl-meso-2,6-diaminoheptanedioate(4-) + ATP + D-alanyl-D-alanine  (intracellular)
   Genes: GYO_RS24895 [GYO_0678]

13. UDP-N-acetylmuramoyl-L-alanyl-D-glutamate:(L)-meso-2,6-diaminoheptanedioate gamma-ligase (ADP-forming) (MNXR5186_i), EC 6.3.2.13
   H(+) + UDP-N-acetylmuramoyl-L-alanyl-D-gamma-glutamyl-meso-2,6-diaminoheptanedioate(4-) + ADP + phosphate <-> ATP + meso-2,6-diaminopimelic acid dizwitterion + UDP-N-acetylmuramoyl-L-alanyl-D-glutamate(4-)  (intracellular)
   Genes: GYO_RS30535 [GYO_1864]

14. LL-2,6-Diaminoheptanedioate 2-epimerase (MNXR1432_i), EC 5.1.1.7
   (2S,6S)-2,6-diaminopimelic acid dizwitterion <-> meso-2,6-diaminopimelic acid dizwitterion  (intracellular)
   Genes: dapF [GYO_3510]

15. meso-2,6-diaminoheptanedioate carboxy-lyase (L-lysine-forming) (MNXR1430_i), EC 4.1.1.20
   H(+) + meso-2,6-diaminopimelic acid dizwitterion <-> CO(2) + L-lysinium(1+)  (intracellular)
   Genes: lysA [GYO_2571]

16. N-Succinyl-LL-2,6-diaminoheptanedioate amidohydrolase (MNXR4792_i), EC 3.5.1.18
   succinate(2-) + (2S,6S)-2,6-diaminopimelic acid dizwitterion <-> N-(3-carboxylatopropionyl)-LL-2,6-diaminopimelate(2-) + H2O  (intracellular)
   Genes: pepV [GYO_3246]

17. 2-Hydroxybutane-1,2,4-tricarboxylate hydro-lyase (MNXR3441_i), EC 4.2.1.114, 4.2.1.36, 4.2.1.79
   H2O + but-1-ene-1,2,4-tricarboxylate <-> (2R)-homocitrate  (intracellular)
   Genes: acnA [GYO_2168]